Arginine and proline metabolism in Saccharomyces cerevisiae S288C
Subsystem of The Consensus Genome-Scale Metabolic Model of Yeast (hongzhonglu/digital_cell_course), a genome-scale metabolic model of Saccharomyces cerevisiae S288C. It holds 21 reactions and 14 genes.

1. adenosylmethionine decarboxylase (r_0145), EC 4.1.1.50
   H+ + S-adenosyl-L-methionine -> CO2 + S-adenosylmethioninamine  (cytoplasm)
   Genes: SPE2
   Evidence: PMID 3087344

2. spermidine synthase (r_1001), EC 2.5.1.16
   putrescine + S-adenosylmethioninamine -> 5'-S-methyl-5'-thioadenosine + H+ + spermidine  (cytoplasm)
   Genes: SPE3

3. deoxyhypusine synthase, cytosolic/mitochondrial (r_0331), EC 2.5.1.46
   H2O [cytoplasm] + spermidine [cytoplasm] + ubiquinone-6 [mitochondrion] -> 4-aminobutanal [cytoplasm] + trimethylenediamine [cytoplasm] + ubiquinol-6 [mitochondrion]
   Genes: DYS1

4. spermine synthase (r_1002), EC 2.5.1.22
   S-adenosylmethioninamine + spermidine -> 5'-S-methyl-5'-thioadenosine + H+ + spermine  (cytoplasm)
   Genes: SPE4

5. poylamine oxidase (r_0937), EC 1.5.3.17
   H2O + oxygen + spermine -> 3-aminopropanal + hydrogen peroxide + spermidine  (cytoplasm)
   Genes: FMS1
   Evidence: PMID 12670477

6. spermidine acetyltransferase (r_2050)
   acetyl-CoA + spermidine -> CoA + H+ + N(1)-acetylspermidine  (cytoplasm)

7. diamine transaminase (r_1739)
   acetyl-CoA + spermine -> CoA + H+ + N(1)-acetylspermine  (cytoplasm)
   Genes: PAA1

8. amidase (r_0199), EC 6.3.5.7
   4-guanidinobutanamide + H2O -> 4-guanidinobutanoic acid + ammonium  (cytoplasm)
   Genes: AMD2 or HER2

9. L-erythro-4-hydroxyglutamate:2-oxoglutarate aminotransferase (r_0681), EC 2.6.1.1
   2-oxoglutarate + erythro-4-hydroxy-L-glutamic acid -> 4-hydroxy-2-oxoglutarate + L-glutamate  (cytoplasm)
   Genes: AAT2

10. glutamate 5-kinase (r_0468), EC 2.7.2.11
   ATP + L-glutamate -> ADP + L-gamma-glutamyl phosphate  (cytoplasm)
   Genes: PRO1

11. glutamate-5-semialdehyde dehydrogenase (r_0473), EC 1.2.1.41
   H+ + L-gamma-glutamyl phosphate + NADPH -> L-glutamic 5-semialdehyde + NADP(+) + phosphate  (cytoplasm)
   Genes: PRO2

12. L-glutamate 5-semialdehyde dehydratase (r_1887)
   L-glutamic 5-semialdehyde <-> 1-pyrroline-5-carboxylate + H+ + H2O  (cytoplasm)

13. pyrroline-5-carboxylate reductase (r_0957), EC 1.5.1.2
   1-pyrroline-5-carboxylate + 2 H+ + NADPH -> L-proline + NADP(+)  (cytoplasm)
   Genes: PRO3

14. L-erythro-4-hydroxyglutamate:2-oxoglutarate aminotransferase (r_0683), EC 2.6.1.1
   2-oxoglutarate + erythro-4-hydroxy-L-glutamic acid -> 4-hydroxy-2-oxoglutarate + L-glutamate  (peroxisome)
   Genes: AAT2

15. ornithine decarboxylase (r_0817), EC 4.1.1.17
   H+ + ornithine -> CO2 + putrescine  (cytoplasm)
   Genes: SPE1

16. ornithine transaminase (r_0819), EC 2.6.1.13
   2-oxoglutarate + ornithine -> L-glutamate + L-glutamic 5-semialdehyde  (cytoplasm)
   Genes: CAR2

17. L-1-pyrroline-3-hydroxy-5-carboxylate spontaneous conversion to L-4-hydroxyglutamate semialdehyde (r_1871)
   1-pyrroline-3-hydroxy-5-carboxylic acid + H+ + H2O -> L-4-hydroxyglutamic semialdehyde  (mitochondrion)

18. R07420 (r_4363)
   N-phosphocreatine -> phosphate + creatinine  (cytoplasm)
   Note: added after the Biolog update (PR #149); seed:rxn05129;N-phosphocreatine_P Source

19. ATP:L-arginine Nomega-phosphotransferase (r_4366), EC 2.7.3.3
   ADP + H+ + N(omega)-phospho-L-arginine <-> ATP + L-arginine  (cytoplasm)
   Note: added after the Biolog update (PR #149); rhea:22940;N(omega)-phospho-L-arginine_P Source

20. L-hydroxyproline reductase (NADP) (r_0687), EC 1.5.1.2
   1-pyrroline-3-hydroxy-5-carboxylic acid + 2 H+ + NADPH -> NADP(+) + trans-4-hydroxy-L-proline  (cytoplasm)
   Genes: PRO3

21. trans-4-hydroxy-L-proline dehydrogenase (r_4760), EC 1.5.1.2
   NAD + trans-4-hydroxy-L-proline <-> 1-pyrroline-3-hydroxy-5-carboxylic acid + 2 H+ + NADH  (cytoplasm)
   Genes: PRO3
   Note: New rxns from databases curation (PR #304)

Genes: SPE2, AMD2, HER2, DYS1, PRO1, PRO2, AAT2, PRO3, SPE1, CAR2, FMS1, SPE3, SPE4, PAA1